Methionine and cysteine metabolism in Blautia nov ERR1022435
Subsystem of AGORA2 Blautia nov ERR1022435, a genome-scale metabolic model of Blautia nov ERR1022435, version 2.01. It holds 13 reactions and 17 genes.

1. Adenosylhomocysteinase, EC 3.3.1.1
   S-Adenosyl-L-homocysteine + H2O ⇌ Adenosine + L-homocysteine  (cytosol)
   Genes: ERR1022435.contigs.RAST.CDS.632
   MetaNetX MNXR578

2. O-Acetyl-L-homoserine acetate-lyase, EC 2.5.1.49
   O-Acetyl-L-homoserine + Reduced thioredoxin + thiosulfate(2-) ⇌ Acetate + H+ + L-homocysteine + Sulfite + Oxidized thioredoxin  (cytosol)
   Genes: ERR1022435.contigs.RAST.CDS.3640 or ERR1022435.contigs.RAST.CDS.3631 or ERR1022435.contigs.RAST.CDS.3403
   MetaNetX MNXR93985

3. cysteine synthase (Thiosulfate), EC 2.5.1.47
   O-Acetyl-L-serine + Reduced thioredoxin + thiosulfate(2-) ⇌ Acetate + L-cysteine + H+ + Sulfite + Oxidized thioredoxin  (cytosol)
   Genes: ERR1022435.contigs.RAST.CDS.3630
   MetaNetX MNXR82091

4. 5-MethyltetrahydrofolateL-homocysteine S-methyltransferase, EC 2.1.1.13
   5-Methyltetrahydrofolate + L-homocysteine ⇌ H+ + L-methionine + 5,6,7,8-Tetrahydrofolate  (cytosol)
   Genes: ERR1022435.contigs.RAST.CDS.3571
   MetaNetX MNXR3495

5. Methionine Adenosyltransferase, EC 2.5.1.6
   ATP + H2O + L-methionine → S-Adenosyl-L-methionine + phosphate + Diphosphate  (cytosol)
   Genes: ERR1022435.contigs.RAST.CDS.1729 or ERR1022435.contigs.RAST.CDS.2756 or ERR1022435.contigs.RAST.CDS.2399 or ERR1022435.contigs.RAST.CDS.570
   Rhea 21083; KEGG R00177; MetaNetX MNXR101407

6. S-adenosylhomocysteine nucleosidase reversible, EC 3.2.2.9
   S-Adenosyl-L-homocysteine + H2O ⇌ Adenine + S-Ribosyl-L-homocysteine  (cytosol)
   Genes: (ERR1022435.contigs.RAST.CDS.2564 or ERR1022435.contigs.RAST.CDS.511) and (ERR1022435.contigs.RAST.CDS.2564 or ERR1022435.contigs.RAST.CDS.511)
   MetaNetX MNXR579

7. S-ribosylhomocysteine cleavage enzyme, EC 4.4.1.21
   S-Ribosyl-L-homocysteine → 4,5-dihydroxy-2,3-pentanedione + L-homocysteine  (cytosol)
   Genes: ERR1022435.contigs.RAST.CDS.2037
   MetaNetX MNXR4623

8. O-acetylhomoserine (thiol)-lyase, EC 2.5.1.49
   O-Acetyl-L-homoserine + Hydrogen sulfide → Acetate + H+ + L-homocysteine  (cytosol)
   Genes: ERR1022435.contigs.RAST.CDS.3640 or ERR1022435.contigs.RAST.CDS.3631 or ERR1022435.contigs.RAST.CDS.3403
   MetaNetX MNXR30666

9. homoserine O-succinyltransferase, EC 2.3.1.46
   L-homoserine + Succinyl-CoA → CoA + O-Succinyl-L-homoserine  (cytosol)
   Genes: ERR1022435.contigs.RAST.CDS.1679
   MetaNetX MNXR3051

10. O-succinylhomoserine lyase (H2S), irreversible, EC 4.2.99.9
   Hydrogen sulfide + O-Succinyl-L-homoserine → H+ + L-homocysteine + Succinate  (cytosol)
   Genes: ERR1022435.contigs.RAST.CDS.3640 or ERR1022435.contigs.RAST.CDS.3403 or ERR1022435.contigs.RAST.CDS.3631
   MetaNetX MNXR32404

11. Serine acetyltransferase (EC 2.3.1.30)
   Acetyl-CoA + L-serine → O-Acetyl-L-serine + CoA  (cytosol)
   Genes: ERR1022435.contigs.RAST.CDS.986
   MetaNetX MNXR4808

12. cysteine synthase, EC 2.5.1.47
   O-Acetyl-L-serine + Hydrogen sulfide → Acetate + L-cysteine + H+  (cytosol)
   Genes: ERR1022435.contigs.RAST.CDS.3630
   MetaNetX MNXR30965

13. L-Serine Ammonia-Lyase Ec:4.3.1.17
   L-serine → Ammonium + Pyruvate  (cytosol)
   Genes: ERR1022435.contigs.RAST.CDS.909 and ERR1022435.contigs.RAST.CDS.910
   MetaNetX MNXR84190